Amino sugar and nucleotide sugar metabolism in Homo sapiens
Subsystem of blankName (QuantitativeBiology/ai-hackathon-humangem), a genome-scale metabolic model of Homo sapiens. It holds 38 reactions and 32 genes.

1. MAR03986
   2 chitin-component + H2O → chitobiose  (extracellular)
   Genes: CHIT1 or CHIA
   Evidence: PMID 17267599

2. chitobiose N-acetylglucosaminohydrolase (MAR03988), EC 3.2.1.52
   chitobiose + H2O → 2 N-acetylglucosamine  (lysosome)
   Genes: HEXB or HEXD or HEXA
   Evidence: PMID 10481922, 2423070, 6219664, 758959

3. UDP-D-glucuronate carboxy-lyase (UDP-D-xylose-forming) (MAR04124), EC 4.1.1.35
   H+ + UDP-glucuronate → CO2 + UDP-xylose  (endoplasmic reticulum)
   Genes: UXS1
   Evidence: PMID 11877387

4. ATP:D-glucosamine 6-phosphotransferase (MAR04494), EC 2.7.1.1
   ATP + glucosamine → ADP + glucosamine-6-phosphate + H+  (cytosol)
   Genes: GCK or HKDC1 or HK1 or HK2 or HK3
   Evidence: PMID 16906315, 7061426, 7150652, 8717435

5. D-glucosamine-6-phosphate aminohydrolase (ketol isomerizing) (MAR04299), EC 3.5.99.6
   glucosamine-6-phosphate + H2O → fructose-6-phosphate + H+ + NH3  (cytosol)
   Genes: GNPDA1 or GNPDA2
   Evidence: PMID 10481053, 12965206, 14484386, 7577655

6. L-glutamine:D-fructose-6-phosphate isomerase (deaminating) (MAR04300), EC 2.6.1.16
   fructose-6-phosphate + glutamine → glucosamine-6-phosphate + glutamate  (cytosol)
   Genes: GFPT2 or GFPT1
   Evidence: PMID 10806197, 1247594

7. acetyl-CoA:D-glucosamine-6-phosphate N-acetyltransferase (MAR04628), EC 2.3.1.4
   acetyl-CoA + glucosamine-6-phosphate → CoA + H+ + N-acetylglucosamine-6-phosphate  (cytosol)
   Genes: GNPNAT1
   Evidence: PMID 10777580, 13428743, 2390284

8. N-Acetyl-D-glucosamine-6-phosphate amidohydrolase (MAR04629), EC 3.5.1.25
   H2O + N-acetylglucosamine-6-phosphate → acetate + glucosamine-6-phosphate  (cytosol)
   Genes: AMDHD2 or CEMP1

9. MAR04631, EC 5.4.2.3
   N-acetylglucosamine-6-phosphate → N-acetylglucosamine-1-phosphate  (cytosol)
   Genes: PGM3
   Evidence: PMID 11004509, 1149741

10. MAR04158, EC 2.7.7.23
   H+ + N-acetylglucosamine-1-phosphate + UTP → PPi + UDP-N-acetylglucosamine  (cytosol)
   Genes: UAP1 or UAP1L1
   Evidence: PMID 6303311

11. UDP-N-acetyl-D-glucosamine 4-epimerase (MAR04159), EC 5.1.3.7
   UDP-N-acetyl-D-galactosamine ⇌ UDP-N-acetylglucosamine  (cytosol)
   Genes: GALE
   Evidence: PMID 11841944, 2820646, 656081

12. UDP-N-acetyl-D-glucosamine 2-epimerase (MAR04526), EC 5.1.3.14
   H2O + UDP-N-acetylglucosamine → H+ + N-acetyl-D-mannosamine + UDP  (cytosol)
   Genes: GNE
   Evidence: PMID 10431835, 15748884, 3740419, 4337336, 5063602, 5417402, 9305887, 9305888

13. N-acetyl-D-glucosamine 2-epimerase (MAR04527), EC 5.1.3.8
   N-acetyl-D-mannosamine ⇌ N-acetylglucosamine  (cytosol)
   Genes: RENBP
   Evidence: PMID 10502668, 11098137, 3977862, 3995085, 6303311, 9990133

14. ATP:N-acetyl-D-glucosamine 6-phosphotransferase (MAR04524), EC 2.7.1.59
   ATP + N-acetylglucosamine → ADP + H+ + N-acetylglucosamine-6-phosphate  (cytosol)
   Genes: NAGK
   Evidence: PMID 10824116, 9523722

15. ATP:N-acyl-D-mannosamine 6-phosphotransferase (MAR04528), EC 2.7.1.60
   ATP + N-acetyl-D-mannosamine → ADP + H+ + N-acetylmannosamine-6-phosphate  (cytosol)
   Genes: GNE
   Evidence: PMID 10431835, 6303311

16. phosphoenolpyruvate:N-acetyl-D-mannosamine-6-phosphate C-(1-carboxyvinyl)transferase (phosphate-hydrolysing, 2-carboxy-2-oxoethyl-forming) (MAR04529), EC 2.5.1.56, 2.5.1.57
   H2O + N-acetylmannosamine-6-phosphate + PEP → N-acetylneuraminate-9-phosphate + Pi  (cytosol)
   Genes: NANS
   Evidence: PMID 10749855, 11886839, 3977862, 6093772

17. N-Acetylneuraminate 9-phosphate phosphohydrolase (MAR04530), EC 3.1.3.29
   H2O + N-acetylneuraminate-9-phosphate → N-acetylneuraminate + Pi  (cytosol)
   Genes: NANP
   Evidence: PMID 16237198, 6093772, 6651781

18. N-acetylneuraminate,ferrocytochrome-b5:oxygen oxidoreductase (N-acetyl-hydroxylating) (MAR04531), EC 1.14.18.2
   H+ + N-acetylneuraminate + NADH + O2 → H2O + NAD+ + neungc  (cytosol)
   Evidence: PMID 11522391, 12192086

19. CTP:N-glycoloylneuraminate cytidylyltransferase (MAR04532), EC 2.7.7.43
   CTP + neungc → CMP-neuNGc + PPi  (cytosol)
   Genes: CMAS
   Evidence: PMID 1577759, 422125, 4288894, 4803836, 9689047

20. CMP-N-acetylneuraminate,ferrocytochrome-b5:oxygen oxidoreductase (N-acetyl-hydroxylating) (MAR04533), EC 1.14.18.2
   CMP-neuNGc + H2O + NAD+ → CMP-N-acetylneuraminate + H+ + NADH + O2  (cytosol)
   Evidence: PMID 11211935, 2249689, 8112313

21. MAR04534, EC 1.14.18.2
   CMP-neuNGc + H2O + NADP+ → CMP-N-acetylneuraminate + H+ + NADPH + O2  (cytosol)
   Evidence: PMID 10052592, 1964451, 2249689

22. N-Acetylneuraminate pyruvate-lyase (N-acetyl-D-mannosamine-forming) (MAR08373)
   N-acetyl-D-mannosamine + pyruvate ⇌ N-acetylneuraminate  (cytosol)
   Genes: NPL

23. CTP:N-acetylneuraminate cytidylyltransferase (MAR08377), EC 2.7.7.43
   CTP + N-acetylneuraminate → CMP-N-acetylneuraminate + PPi  (cytosol)
   Genes: CMAS

24. UDP-N-acetyl-D-glucosamine 2-epimerase (MAR04525), EC 5.1.3.14
   H2O + UDP-N-acetylglucosamine → H+ + N-acetyl-D-mannosamine + UDP  (endoplasmic reticulum)
   Genes: GNE
   Evidence: PMID 10431835, 15748884, 3740419, 4337336, 5063602, 5417402, 9305887, 9305888

25. CTP:N-acetylneuraminate cytidylyltransferase (MAR04536), EC 2.7.7.43
   CTP + N-acetylneuraminate → CMP-N-acetylneuraminate + PPi  (nucleus)
   Genes: CMAS
   Evidence: PMID 6084482, 9689047

26. dTTP:alpha-D-glucose-1-phosphate thymidylyltransferase (MAR07696)
   dTTP + glucose-1-phosphate + H+ → dTDP-glucose + PPi  (cytosol)

27. dTDPglucose 4,6-hydro-lyase (MAR07697), EC 4.2.1.46
   dTDP-glucose → 4,6-dideoxy-4-oxo-dTDP-D-glucose + H2O  (cytosol)
   Genes: TGDS

28. dTDP-4-dehydro-6-deoxy-alpha-D-glucose 3,5-epimerase (MAR08674)
   4,6-dideoxy-4-oxo-dTDP-D-glucose → dTDP-4-dehydro-6-deoxy-L-mannose  (cytosol)

29. dTDP-beta-L-rhamnose:NADP+ 4-oxidoreductase (MAR08675)
   dTDP-4-dehydro-6-deoxy-L-mannose + H+ + NADPH → dTDP-6-deoxy-L-mannose + NADP+  (cytosol)

30. dTDPglucose 4-epimerase (MAR07698), EC 5.1.3.2
   dTDP-galactose ⇌ dTDP-glucose  (cytosol)
   Genes: GALE

31. MAR08366
   ATP + N-acetylgalactosamine → ADP + H+ + N-acetylgalactosamine-1-phosphate  (cytosol)

32. UTP:N-acetyl-alpha-D-galactosamine-1-phosphate uridylyltransferase (MAR08368)
   H+ + N-acetylgalactosamine-1-phosphate + UTP → PPi + UDP-N-acetyl-D-galactosamine  (cytosol)

33. MAR08367
   ITP + N-acetylgalactosamine → H+ + IDP + N-acetylgalactosamine-1-phosphate  (cytosol)

34. MAR08371
   H2O + mannose-6-phosphate + PEP → 3-deoxy-D-glycero-D-galacto-2-nonulosonic acid-9-phosphate + Pi  (cytosol)
   Genes: NANS

35. MAR08372
   3-deoxy-D-glycero-D-galacto-2-nonulosonic acid-9-phosphate + H2O → 3-deoxy-D-glycero-D-galacto-2-nonulosonic acid + Pi  (cytosol)

36. chitobiose N-acetylglucosaminohydrolase (MAR08375), EC 3.2.1.14
   chitin-component + H2O → N-acetylglucosamine  (cytosol)
   Genes: MANSC1 or CHI3L1 or CHIT1 or CHIA

37. chitobiose N-acetylglucosaminohydrolase (MAR08376), EC 3.2.1.14
   chitin-component + H2O → N-acetylglucosamine  (extracellular)
   Genes: CHIA

38. UDP-D-glucuronate carboxy-lyase (UDP-D-xylose-forming) (MAR08672), EC 4.1.1.35
   H+ + UDP-glucuronate → CO2 + UDP-xylose  (Golgi apparatus)
   Genes: UXS1